Cardiolipin Biosynthesis CL(a-13:0/i-24:0/i-24:0/i-19:0)[rac] (SMP0494742)

Organism: Homo sapiens
Category: Metabolite Pathway / Metabolic

Reactions among these elements:
1. Dihydroxyacetone phosphate + NADH => Glycerol 3-phosphate + NAD; enzyme: Glycerol-3-phosphate dehydrogenase [NAD(+)], cytoplasmic (GPD1)
2. Anteisotridecanoyl-CoA + Glycerol 3-phosphate => Coenzyme A + LysoPA(a-13:0/0:0); enzyme: Glycerol-3-phosphate acyltransferase (GPAM)
3. LysoPA(a-13:0/0:0) + Isotetracosanoyl-CoA => PA(a-13:0/i-24:0) + Coenzyme A; enzyme: 1-Acyl-sn-glycerol-3-phosphate acyltransferase epsilon (AGPAT5)
4. Cytidine triphosphate + PA(a-13:0/i-24:0) => Pyrophosphate + CDP-DG(a-13:0/i-24:0); enzyme: Phosphatidate cytidylyltransferase 2 (CDS2)
5. CDP-DG(a-13:0/i-24:0) + Glycerol 3-phosphate => PGP(a-13:0/i-24:0) + Cytidine monophosphate; enzyme: CDP-diacylglycerol--glycerol-3-phosphate 3-phosphatidyltransferase, mitochondrial (PGS1)

Proteins:
Glycerol-3-phosphate dehydrogenase [NAD(+)], cytoplasmic (GPD1, P21695); 1-Acyl-sn-glycerol-3-phosphate acyltransferase epsilon (AGPAT5, Q9NUQ2); Phosphatidate cytidylyltransferase 2 (CDS2, O95674); CDP-diacylglycerol--glycerol-3-phosphate 3-phosphatidyltransferase, mitochondrial (PGS1, Q32NB8); Phosphatidylglycerophosphatase and protein-tyrosine phosphatase 1 (PTPMT1, Q8WUK0); Cardiolipin synthase (CRLS1, Q9UJA2); Glycerol-3-phosphate acyltransferase

Genes in the diagram:
GPAM

Metabolites:
Anteisotridecanoyl-CoA; CDP-DG(a-13:0/i-24:0); CDP-DG(i-24:0/i-19:0); Coenzyme A; Cytidine monophosphate; Cytidine triphosphate; Dihydroxyacetone phosphate; Glycerol 3-phosphate; Hydrogen Ion; Isotetracosanoyl-CoA; LysoPA(a-13:0/0:0); NAD; NADH; PA(a-13:0/i-24:0); PG(16:0/16:0); PGP(a-13:0/i-24:0); Phosphate; Pyrophosphate; Water

Summary:
Cardiolipin (CL) is an important component of the inner mitochondrial membrane where it constitutes about 20% of the total lipid composition. It is essential for the optimal function of numerous enzymes that are involved in mitochondrial energy metabolism (Wikipedia). Cardiolipin biosynthesis occurs mainly in the mitochondria, but there also exists an alternative synthesis route for CDP-diacylglycerol that takes place in the endoplasmic reticulum. This second route may supplement this pathway. All membrane-localized enzymes are coloured dark green in the image. First, dihydroxyacetone phosphate (or glycerone phosphate) from glycolysis is used by the cytosolic enzyme glycerol-3-phosphate dehydrogenase [NAD(+)] to synthesize sn-glycerol 3-phosphate. Second, the mitochondrial outer membrane enzyme glycerol-3-phosphate acyltransferase esterifies an acyl-group to the sn-1 position of sn-glycerol 3-phosphate to form 1-acyl-sn-glycerol 3-phosphate (lysophosphatidic acid or LPA). Third, the enzyme 1-acyl-sn-glycerol-3-phosphate acyltransferase converts LPA into phosphatidic acid (PA or 1,2-diacyl-sn-glycerol 3-phosphate) by esterifying an acyl-group to the sn-2 position of the glycerol backbone. PA is then transferred to the inner mitochondrial membrane to continue cardiolipin synthesis. Fourth, magnesium-dependent phosphatidate cytidylyltransferase catalyzes the conversion of PA into CDP-diacylglycerol. Fifth, CDP-diacylglycerol--glycerol-3-phosphate 3-phosphatidyltransferase synthesizes phosphatidylglycerophosphate (PGP). Sixth, phosphatidylglycerophosphatase and protein-tyrosine phosphatase dephosphorylates PGP to form phosphatidylglycerol (PG). Last, cardiolipin synthase catalyzes the synthesis of cardiolipin by transferring a phosphatidyl group from a second CDP-diacylglycerol to PG. It requires a divalent metal cation cofactor.

References:
PMID 16678169, PMID 21173190, PMID 22409430, PMID 16460752, PMID 24549054, PMID 7772607, PMID 14702039, PMID 17974005